One subsystem of AGORA2 Shigella flexneri K 218, a genome-scale metabolic model of Shigella flexneri K 218, version 2.01: 14 reactions and 15 genes.

reaction | equation | compartment | EC | gene rule | PMID
D-Fructose 1-Phosphate D-Glyceraldehyde-3-Phosphate-Lyase | D-Fructose 1-phosphate <-> Dihydroxyacetone phosphate + D-Glyceraldehyde | cytosol | 4.1.2.13 | SFK218_RS19660 | -
L-fuculose 1-phosphate aldolase | L-Fuculose 1-phosphate <-> Dihydroxyacetone phosphate + (S)-lactaldehyde | cytosol | 4.1.2.17 | SFK218_RS19130 | -
L-fucose isomerase | L-fucose <-> L-fuculose | cytosol | 5.3.1.25 | SFK218_RS19140 | -
L-fuculokinase | ATP + L-fuculose -> ADP + L-Fuculose 1-phosphate + proton | cytosol | 2.7.1.51 | SFK218_RS19145 | -
mannitol-1-phosphate 5-dehydrogenase | D-Mannitol 1-phosphate + Nicotinamide adenine dinucleotide <-> D-Fructose 6-phosphate + proton + Nicotinamide adenine dinucleotide - reduced | cytosol | 1.1.1.17 | SFK218_RS25250 | -
Mannose-6-Phosphate Isomerase | D-Mannose 6-phosphate <-> D-Fructose 6-phosphate | cytosol | 5.3.1.8 | SFK218_RS12830 or SFK218_RS15200 | -
sorbitol-6-phosphate dehydrogenase | Nicotinamide adenine dinucleotide + D-Sorbitol 6-phosphate <-> D-Fructose 6-phosphate + proton + Nicotinamide adenine dinucleotide - reduced | cytosol | 1.1.1.140 | SFK218_RS18585 or SFK218_RS22160 | -
Mannose-1-Phosphate Guanylyltransferase (GDP) | GDP + proton + D-Mannose 1-phosphate -> GDP-alpha-D-mannose(2-) + hydrogenphosphate | cytosol | 2.7.7.22 | SFK218_RS15200 | -
GDP-D-Mannose Dehydratase | GDP-alpha-D-mannose(2-) -> GDP-4-dehydro-6-deoxy-alpha-D-mannose(2-) + Water | cytosol | 4.2.1.47 | SFK218_RS15220 | -
Alpha-galactosidase (EC 3.2.1.22) | Water + mannotriose (beta-1,4) <-> D-Galactose + Melibiose | cytosol | 3.2.1.22 | SFK218_RS22090 | -
Phosphomannomutase | D-Mannose 1-phosphate <-> D-Mannose 6-phosphate | cytosol | 5.4.2.8 | SFK218_RS15195 | -
L-rhamnose isomerase | L-Rhamnose <-> L-Rhamnulose | cytosol | 5.3.1.14 | SFK218_RS22920 | -
rhamnulokinase | ATP + L-Rhamnulose -> ADP + proton + L-Rhamnulose 1-phosphate | cytosol | 2.7.1.5 | SFK218_RS22915 | -
L-sorbose 1-phosphate reductase | Nicotinamide adenine dinucleotide phosphate - reduced + L-Sorbose 1-phosphate <-> Nicotinamide adenine dinucleotide phosphate + D-Sorbitol 6-phosphate | cytosol | 1.1.1.- | SFK218_RS22185 | -

Genes: SFK218_RS19660, SFK218_RS19140, SFK218_RS19145, SFK218_RS19130, SFK218_RS15220, SFK218_RS25250, SFK218_RS15200, SFK218_RS12830, SFK218_RS22090, SFK218_RS15195, SFK218_RS22920, SFK218_RS22915, SFK218_RS18585, SFK218_RS22160, SFK218_RS22185

Subsystem: Fructose and mannose metabolism